Streptomycin biosynthesis in Faecalicatena contorta
Subsystem of 39482.0 (lanl/friendlyNets), a genome-scale metabolic model of Faecalicatena contorta. It holds 5 reactions and 6 genes.
The model file names no subsystems; reactions are grouped by the subsystem or pathway that their identifiers have in BiGG, VMH, KEGG or MetaCyc, so a group may be only a fragment of its pathway.

reaction | equation | compartment | EC | gene rule | PMID
rxn01675_c0: dTTP:alpha-D-glucose-1-phosphate thymidylyltransferase | Glucose-1-phosphate + TTP => PPi + dTDPglucose | cytosol | 2.7.7.24 | rfbA | -
rxn01997_c0: dTDPglucose 4,6-hydro-lyase | dTDPglucose => H2O + dTDP-4-oxo-6-deoxy-D-glucose | cytosol | 4.2.1.46 | WP_055152548.1 | -
rxn02000_c0: dTDP-4-dehydro-6-deoxy-D-glucose 3,5-epimerase | dTDP-4-oxo-6-deoxy-D-glucose <=> dTDP-4-oxo-L-rhamnose | cytosol | 5.1.3.13 | WP_055152549.1 | -
rxn02003_c0: dTDP-6-deoxy-L-mannose:NADP+ 4-oxidoreductase | dTDP-rhamnose + NADP <=> NADPH + H+ + dTDP-4-oxo-L-rhamnose | cytosol | 1.1.1.133 | WP_055154203.1 or WP_050641973.1 | -
rxn00216_c0: ATP:D-glucose 6-phosphotransferase | ATP + D-Glucose => ADP + H+ + D-glucose-6-phosphate | cytosol | 2.7.1.1, 2.7.1.2 | WP_050640975.1 | -

Genes: WP_055152549.1, WP_055152548.1, rfbA, WP_050640975.1, WP_055154203.1, WP_050641973.1